Histidine metabolism in Streptococcus salivarius (strain 57.I)
Subsystem of Path2Models BMID000000142758, a genome-scale metabolic model of Streptococcus salivarius (strain 57.I). It holds 10 reactions and 11 genes.
The model assigns no subsystems; reactions are grouped by the KEGG pathway of their KEGG reaction, so a group may be only a fragment of its pathway. Arrows are two-way because the pipeline did not curate directions.

1. 1-(5-phospho-D-ribosyl)-ATP:diphosphate phospho-alpha-D-ribosyl-transferase (MNXR55088_i), EC 2.4.2.17
   ATP + 5-phosphoribosyl diphosphate <-> diphosphate(3-) + 1-(5-phospho-D-ribosyl)-ATP  (intracellular)
   Genes: Ssal_01323 or Ssal_01324

2. Phosphoribosyl-ATP pyrophosphohydrolase (MNXR4426_i), EC 3.6.1.31
   H(+) + diphosphate(3-) + 1-(5-phosphoribosyl)-5'-AMP <-> 1-(5-phospho-D-ribosyl)-ATP + H2O  (intracellular)
   Genes: Ssal_01315

3. 5-Amino-2-oxopentanoate:2-oxoglutarate aminotransferase (MNXR31722_i), EC 2.6.1.9
   3-(imidazol-4-yl)-2-oxopropyl phosphate(2-) + L-glutamate <-> L-histidinol phosphate(1-) + 2-oxoglutarate  (intracellular)
   Genes: Ssal_01325

4. L-Histidinol-phosphate phosphohydrolase (MNXR2969_i), EC 3.1.3.15
   L-histidinol(1+) + phosphate <-> L-histidinol phosphate(1-) + H2O  (intracellular)
   Genes: Ssal_01328

5. D-erythro-1-(Imidazol-4-yl)glycerol 3-phosphate hydro-lyase (MNXR3090_i), EC 4.2.1.19
   3-(imidazol-4-yl)-2-oxopropyl phosphate(2-) + H2O <-> D-erythro-1-(imidazol-4-yl)glycerol 3-phosphate(2-)  (intracellular)
   Genes: Ssal_01321

6. R04558 (MNXR31741_i), EC 2.4.2.-, 4.1.3.-
   H(+) + D-erythro-1-(imidazol-4-yl)glycerol 3-phosphate(2-) + 5-amino-1-(5-phospho-D-ribosyl)imidazole-4-carboxamide(2-) + L-glutamate <-> 5-[(5-phospho-1-deoxy-D-ribulos-1-ylimino)methylamino]-1-(5-phospho-D-ribosyl)imidazole-4-carboxamide + L-glutamine zwitterion  (intracellular)
   Genes: Ssal_01318 or Ssal_01320

7. N-(5'-Phospho-D-ribosylformimino)-5-amino-1- (5''-phospho-D-ribosyl)-4-imidazolecarboxamide ketol-isomerase (MNXR4439_i), EC 5.3.1.16
   1-(5-phospho-D-ribosyl)-5-[(5-phospho-D-ribosylamino)methylideneamino]imidazole-4-carboxamide(4-) <-> 5-[(5-phospho-1-deoxy-D-ribulos-1-ylimino)methylamino]-1-(5-phospho-D-ribosyl)imidazole-4-carboxamide  (intracellular)
   Genes: Ssal_01319

8. 1-(5-phospho-D-ribosyl)-AMP 1,6-hydrolase (MNXR4424_i), EC 3.5.4.19
   1-(5-phospho-D-ribosyl)-5-[(5-phospho-D-ribosylamino)methylideneamino]imidazole-4-carboxamide(4-) <-> 1-(5-phosphoribosyl)-5'-AMP + H2O  (intracellular)
   Genes: Ssal_01317

9. L-histidinal:NAD+ oxidoreductase (MNXR59227_i), EC 1.1.1.23
   H2O + L-histidinal + NAD(+) <-> 2 H(+) + NADH(2-) + L-histidine zwitterion  (intracellular)
   Genes: Ssal_01322

10. L-Histidinol:NAD+ oxidoreductase (MNXR58251_i), EC 1.1.1.23
   H(+) + NADH(2-) + L-histidinal <-> L-histidinol(1+) + NAD(+)  (intracellular)
   Genes: Ssal_01322

Genes: Ssal_01323, Ssal_01324, Ssal_01322, Ssal_01328, Ssal_01325, Ssal_01321, Ssal_01319, Ssal_01317, Ssal_01315, Ssal_01318, Ssal_01320